output_orthofinder_from_sf301 (PaulineGHG/aucomana): glycine cleavage
Organism: an organism or community that the file does not name
3 reactions and 3 genes.

1. glycine decarboxylase, P protein of glycine cleavage system
   glycine + H+ + a [glycine-cleavage complex H protein] N6-[(R)-lipoyl]-L-lysine <-> a [glycine-cleavage complex H protein] N6-aminomethyldihydrolipoyl-L-lysine + CO2  (cytosol)
   Genes: (ECIAI1_3022) or (ECIAI1_3024)

2. glycine decarboxylase, P protein of glycine cleavage system
   a [glycine-cleavage complex H protein] N6-aminomethyldihydrolipoyl-L-lysine + a tetrahydrofolate <-> a [glycine-cleavage complex H protein] N6-dihydrolipoyl-L-lysine + a 5,10-methylenetetrahydrofolate + ammonium  (cytosol)
   Genes: (ECIAI1_3022) or (ECIAI1_3024)

3. glycine decarboxylase, P protein of glycine cleavage system
   a [glycine-cleavage complex H protein] N6-dihydrolipoyl-L-lysine + NAD+ <-> a [glycine-cleavage complex H protein] N6-[(R)-lipoyl]-L-lysine + NADH + H+  (cytosol)
   Genes: (ECIAI1_0114) or (ECIAI1_3022) or (ECIAI1_3024)

Genes: ECIAI1_3022, ECIAI1_3024, ECIAI1_0114